Terpenoid backbone biosynthesis in Porphyromonas gingivalis 381
Subsystem of 1403335.5 (emmamglass/PATHGENN), a genome-scale metabolic model of Porphyromonas gingivalis 381. It holds 11 reactions and 9 genes.
The model file names no subsystems; reactions are grouped by the subsystem or pathway that their identifiers have in BiGG, VMH, KEGG or MetaCyc, so a group may be only a fragment of its pathway.
The model names genes by KEGG entries, such as pgn:PGN_1012. These are probably homologs, not this organism's own genes.

1. Cdp-Me Kinase, EC 2.7.1.148
   4--cytidine5-diphospho-2-C-methyl-D-erythritol + ATP ⇌ 2-phospho-4--cytidine5-diphospho-2-C-methyl-D-erythritol + ADP + H+  (cytosol)
   Genes: pgn:PGN_1012

2. (E)-4-hydroxy-3-methylbut-2-en-1-yl-diphosphate:oxidized ferredoxin, EC 1.17.7.1
   2-C-methyl-D-erythritol2-4-cyclodiphosphate + 2 H+ + 2 Reducedferredoxin ⇌ H2O + 1-Hydroxy-2-methyl-2-butenyl 4-diphosphate + 2 Oxidizedferredoxin  (cytosol)
   Genes: pgn:PGN_0998

3. (E)-4-hydroxy-3-methylbut-2-en-1-yl diphosphate reductase, EC 1.17.1.2
   1-Hydroxy-2-methyl-2-butenyl 4-diphosphate + NADH + H+ → DMAPP + H2O + NAD  (cytosol)
   Genes: pgn:PGN_0647 or piv:NCTC13079_00754

4. (2E,6E)-farnesyl diphosphate synthetase, EC 2.5.1.1
   Isopentenyldiphosphate + DMAPP → PPi + H+ + Geranyldiphosphate  (cytosol)
   Genes: pgn:PGN_0808

5. (2E,6E)-farnesyl diphosphate synthase, EC 2.5.1.10
   Geranyldiphosphate + Isopentenyldiphosphate → PPi + H+ + Farnesyldiphosphate  (cytosol)
   Genes: pgn:PGN_0808

6. (2E,6E)-Farnesyl-Diphosphate:Isopentenyl-Diphosphate Farnesyltranstransferase (Adding 5 Isopentenyl Units), EC 2.5.1.90
   Farnesyldiphosphate + 5 Isopentenyldiphosphate → Farnesylfarnesylgeraniol + 5 PPi + 5 H+  (cytosol)
   Genes: pgn:PGN_1943

7. Trans,Trans-Farnesyl-Diphosphate:Isopentenyl-Diphosphate Farnesyltranstransferase, EC 2.5.1.29
   Isopentenyldiphosphate + Farnesyldiphosphate → Geranylgeranyl diphosphate + PPi + H+  (cytosol)
   Genes: pgn:PGN_0808

8. (E)-4-hydroxy-3-methylbut-2-en-1-yl diphosphate reductase, EC 1.17.1.2
   NADPH + H+ + 1-Hydroxy-2-methyl-2-butenyl 4-diphosphate → Isopentenyldiphosphate + H2O + NADP  (cytosol)
   Genes: pgn:PGN_0647 or piv:NCTC13079_00754

9. Di-Trans,Poly-Cis-Decaprenyl-Diphosphate:Isopentenyl-Diphosphate, EC 2.5.1.31
   trans,trans,cis-Geranylgeranyl diphosphate + 7 Isopentenyldiphosphate → Bactoprenyl diphosphate + 7 PPi + 7 H+  (cytosol)
   Genes: pgn:PGN_0298

10. 2-C-methyl-D-erythritol 2,4-cyclodiphosphate synthase, EC 4.6.1.12
   CMP + 2-C-methyl-D-erythritol2-4-cyclodiphosphate → 2-phospho-4--cytidine5-diphospho-2-C-methyl-D-erythritol  (cytosol)
   Genes: pgn:PGN_0024

11. 1-Deoxy-D-xylulose-5-phosphate isomeroreductase, EC 1.1.1.267
   2-C-methyl-D-erythritol4-phosphate + NADP ⇌ NADPH + H+ + 1-deoxy-D-xylulose5-phosphate  (cytosol)
   Genes: pgi:PG_1364

Genes: pgn:PGN_0647, piv:NCTC13079_00754, pgn:PGN_1012, pgn:PGN_1943, pgn:PGN_0298, pgn:PGN_0998, pgn:PGN_0808, pgn:PGN_0024, pgi:PG_1364